One subsystem of KBase model GCF_000455605.1, a genome-scale metabolic model of Flavobacterium indicum GPTSA100-9 = DSM 17447: 4 reactions and 6 genes.
The model file names no subsystems; reactions are grouped by the subsystem or pathway that their identifiers have in BiGG, VMH, KEGG or MetaCyc, so a group may be only a fragment of its pathway.

- Glucose-1-phosphate + TTP <-> PPi + dTDPglucose in the cytosol. dTTP:alpha-D-glucose-1-phosphate thymidylyltransferase (EC 2.7.7.24), encoded by KQS_RS08945 and KQS_RS12640 and KQS_RS13795.
- dTDPglucose -> H2O + dTDP-4-oxo-6-deoxy-D-glucose in the cytosol. dTDPglucose 4,6-hydro-lyase (EC 4.2.1.46), encoded by KQS_RS13800.
- dTDP-4-oxo-6-deoxy-D-glucose <-> dTDP-4-oxo-L-rhamnose in the cytosol. dTDP-4-dehydro-6-deoxy-D-glucose 3,5-epimerase (EC 5.1.3.13), encoded by KQS_RS13790.
- NADP + dTDP-rhamnose <-> NADPH + H+ + dTDP-4-oxo-L-rhamnose in the cytosol. dTDP-6-deoxy-L-mannose:NADP+ 4-oxidoreductase (EC 1.1.1.133), encoded by KQS_RS13785.

Genes: KQS_RS13790, KQS_RS13800, KQS_RS08945, KQS_RS12640, KQS_RS13795, KQS_RS13785

Subsystem: Streptomycin biosynthesis